A KEGG organism pathway
Organism: Kutzneria sp. CA-103260 (Prokaryotes > Bacteria > Actinomycetota > Kutzneria) (part 4 of 4)
The steps and any description are KEGG's general ones. This genome's genes are matched to them by orthology.

Further reactions
* D-Fructose 6-phosphate <=> D-Fructose 1,6-bisphosphate. D-Fructose 1,6-bisphosphate + H2O <=> D-Fructose 6-phosphate + Orthophosphate (R00762, EC 3.1.3.11). Catalysed by fructose-1,6-bisphosphatase II: glpX (JJ691_68950).
* D-Fructose 6-phosphate <=> D-Fructose 1,6-bisphosphate. Diphosphate + D-Fructose 6-phosphate <=> Orthophosphate + D-Fructose 1,6-bisphosphate (R00764, EC 2.7.1.90). Catalysed by ATP-dependent phosphofructokinase / diphosphate-dependent phosphofructokinase: pfk.
* NDP-2-amino-4-oxo-2,6-dideoxy-D-galactose <=> NDP-2-amino-2,6-dideoxy-D-galactose (R11433). Catalysed by NDP-hexose 4-ketoreductase: JJ691_64770.
* L-2-Aminoadipate <=> 2-Oxoadipate. L-2-Aminoadipate + 2-Oxoglutarate <=> 2-Oxoadipate + L-Glutamate (R01939, EC 2.6.1.39). Catalysed by 2-aminoadipate transaminase: avtA_1, avtA_2.
* 2-Oxoadipate <=> Glutaryl-CoA. 2-Oxoadipate + CoA + NAD+ <=> Glutaryl-CoA + CO2 + NADH + H+ (R01933, EC 1.2.1.-). Catalysed by dihydrolipoyl dehydrogenase: pdhD_2, pdhD_4; 2-oxoglutarate dehydrogenase E2 component (dihydrolipoamide succinyltransferase): JJ691_47740.
* Glutaryl-CoA <=> Crotonoyl-CoA. Glutaryl-CoA + Electron-transferring flavoprotein <=> Crotonoyl-CoA + Reduced electron-transferring flavoprotein + CO2 (R02488, EC 1.3.8.6). Catalysed by glutaryl-CoA dehydrogenase: JJ691_03650, gcdH (JJ691_14020), JJ691_45680.
* Deacetylcephalosporin C <=> Cephalosporin C. Cephalosporin C + H2O <=> Deacetylcephalosporin C + Acetate (R03062, EC 3.1.1.41). Catalysed by cephalosporin-C deacetylase: JJ691_31160, JJ691_31170, JJ691_42620, JJ691_50520.
* Cephalosporin C <=> (7R)-7-(5-Carboxy-5-oxopentanoyl)aminocephalosporinate. Cephalosporin C + H2O + Oxygen <=> (7R)-7-(5-Carboxy-5-oxopentanoyl)aminocephalosporinate + Ammonia + Hydrogen peroxide (R07400, EC 1.4.3.3). Catalysed by D-amino-acid oxidase: JJ691_82530.
* 1-Deoxypentalenate <=> Pentalenate. 1-Deoxypentalenate + Reduced ferredoxin + Oxygen <=> Pentalenate + Oxidized ferredoxin + H2O (R10158, EC 1.14.15.11). Catalysed by pentalenic acid synthase: JJ691_53750.
* Indole <=> L-Tryptophan. L-Serine + Indole <=> L-Tryptophan + H2O (R00674, EC 4.2.1.20). Catalysed by tryptophan synthase alpha chain: JJ691_06790, trpA; tryptophan synthase beta chain: trpB_1, trpB_2.
* S-Adenosyl-L-methionine <=> S-Adenosylmethioninamine. S-Adenosyl-L-methionine + H+ <=> S-Adenosylmethioninamine + CO2 (R00178, EC 4.1.1.50). Catalysed by S-adenosylmethionine decarboxylase: speD (JJ691_03600).
* L-Arginine <=> Urea + L-Ornithine. L-Arginine + H2O <=> L-Ornithine + Urea (R00551, EC 3.5.3.1). Catalysed by arginase: JJ691_71890, rocF (JJ691_92330).
* Urea <=> Urea-1-carboxylate. ATP + Urea + HCO3- <=> ADP + Orthophosphate + Urea-1-carboxylate (R00774, EC 6.3.4.6). Catalysed by urea/guanidine carboxylase: JJ691_16120.
* Urea-1-carboxylate <=> CO2. Urea-1-carboxylate + H2O <=> 2 CO2 + 2 Ammonia (R00005, EC 3.5.1.54). Catalysed by allophanate hydrolase: atzF (JJ691_16110).
* L-Arginine <=> L-Citrulline. L-Arginine + H2O <=> L-Citrulline + Ammonia (R00552, EC 3.5.3.6). Catalysed by arginine deiminase: arcA (JJ691_76480).
* Agmatine <=> Putrescine. Agmatine + H2O <=> Putrescine + Urea (R01157, EC 3.5.3.11). Catalysed by agmatinase: speB_2 (JJ691_80350).
* Agmatine <=> N-Carbamoylputrescine. Agmatine + H2O <=> N-Carbamoylputrescine + Ammonia (R01416, EC 3.5.3.12). Catalysed by agmatine deiminase: JJ691_24340.
* Propanoyl-CoA <=> (S)-Methylmalonyl-CoA. ATP + Propanoyl-CoA + HCO3- <=> ADP + Orthophosphate + (S)-Methylmalonyl-CoA (R01859, EC 6.4.1.3). Catalysed by acetyl-CoA/propionyl-CoA/long-chain acyl-CoA carboxylase, biotin carboxylase, biotin carboxyl carrier protein: JJ691_86670; propionyl-CoA/long-chain acyl-CoA carboxylase carboxyl transferase subunit: JJ691_86720; acyl-CoA carboxylase epsilon subunit: JJ691_86710.
* Prephenate <=> 3-(4-Hydroxyphenyl)pyruvate. Prephenate + NAD+ <=> 3-(4-Hydroxyphenyl)pyruvate + CO2 + NADH + H+ (R01728, EC 1.3.1.12). Catalysed by prephenate dehydrogenase: JJ691_70580, JJ691_75680.
* Isocitrate <=> Oxalosuccinate. Isocitrate + NADP+ <=> Oxalosuccinate + NADPH + H+ (R01899, EC 1.1.1.42). Catalysed by isocitrate dehydrogenase: icd (JJ691_85730).
* Oxalosuccinate <=> 2-Oxoglutarate. Oxalosuccinate <=> 2-Oxoglutarate + CO2 (R00268, EC 1.1.1.42). Catalysed by isocitrate dehydrogenase: icd.
* (S)-Malate <=> Fumarate. (S)-Malate <=> Fumarate + H2O (R01082, EC 4.2.1.2). Catalysed by fumarate hydratase, class I: JJ691_97430; fumarate hydratase, class II: fumC_1 (JJ691_48620), fumC_2 (JJ691_68980).
* D-Glucose 1-phosphate <=> alpha-D-Glucose 6-phosphate (R00959, EC 5.4.2.2). Catalysed by phosphoglucomutase: JJ691_98550.
* alpha-D-Glucose 6-phosphate <=> beta-D-Glucose 6-phosphate (R02739, EC 5.3.1.9). Catalysed by glucose-6-phosphate isomerase: pgi (JJ691_44400).
* beta-D-Glucose 6-phosphate <=> D-Glucono-1,5-lactone 6-phosphate. beta-D-Glucose 6-phosphate + NADP+ <=> D-Glucono-1,5-lactone 6-phosphate + NADPH + H+ (R02736, EC 1.1.1.363, 1.1.1.49). Catalysed by glucose-6-phosphate 1-dehydrogenase: zwf (JJ691_44410), JJ691_66140.
* D-Glucono-1,5-lactone 6-phosphate <=> 6-Phospho-D-gluconate. D-Glucono-1,5-lactone 6-phosphate + H2O <=> 6-Phospho-D-gluconate (R02035, EC 3.1.1.31). Catalysed by 6-phosphogluconolactonase: pgl (JJ691_44430); 6-phosphogluconolactonase: JJ691_08170, JJ691_51760.
* 6-Phospho-D-gluconate <=> D-Ribulose 5-phosphate. 6-Phospho-D-gluconate + NADP+ <=> D-Ribulose 5-phosphate + CO2 + NADPH + H+ (R01528, EC 1.1.1.44). Catalysed by 6-phosphogluconate dehydrogenase: gnd_1 (JJ691_77660), gnd_2 (JJ691_95940).
* 6-Phospho-D-gluconate <=> D-Ribulose 5-phosphate. 6-Phospho-D-gluconate + NAD+ <=> D-Ribulose 5-phosphate + CO2 + NADH + H+ (R10221, EC 1.1.1.343). Catalysed by 6-phosphogluconate dehydrogenase: gnd_1, gnd_2.
* beta-D-Glucose 6-phosphate <=> D-Glucono-1,5-lactone 6-phosphate. beta-D-Glucose 6-phosphate + NAD+ <=> D-Glucono-1,5-lactone 6-phosphate + NADH + H+ (R10907, EC 1.1.1.363). Catalysed by glucose-6-phosphate 1-dehydrogenase: zwf, JJ691_66140.
* alpha-D-Glucose 6-phosphate <=> beta-D-Fructose 6-phosphate (R02740, EC 5.3.1.9). Catalysed by glucose-6-phosphate isomerase: pgi.
* alpha-D-Glucose 6-phosphate <=> D-Fructose 6-phosphate (R13199, EC 5.3.1.9). Catalysed by glucose-6-phosphate isomerase: pgi.
* D-Glucose 1-phosphate <=> D-Glucose 6-phosphate (R08639, EC 5.4.2.2). Catalysed by phosphoglucomutase: JJ691_98550.
* D-Glucose 6-phosphate <=> D-Glucose. ATP + D-Glucose <=> ADP + D-Glucose 6-phosphate (R00299, EC 2.7.1.2). Catalysed by glucokinase: glk_1 (JJ691_54940), JJ691_78860, glk_2 (JJ691_79850).
* D-Glucono-1,5-lactone <=> D-Gluconic acid. D-Glucono-1,5-lactone + H2O <=> D-Gluconic acid (R01519, EC 3.1.1.17). Catalysed by gluconolactonase: JJ691_102950, JJ691_35020.
* D-Gluconic acid <=> 6-Phospho-D-gluconate. ATP + D-Gluconic acid <=> ADP + 6-Phospho-D-gluconate (R01737, EC 2.7.1.12). Catalysed by gluconokinase: JJ691_75190.
* D-Glucose 6-phosphate <=> D-Fructose 6-phosphate (R00771, EC 5.3.1.9). Catalysed by glucose-6-phosphate isomerase: pgi.
* D-Glucose 6-phosphate <=> 1D-myo-Inositol 3-phosphate (R07324, EC 5.5.1.4). Catalysed by myo-inositol-1-phosphate synthase: JJ691_78470.
* 1D-myo-Inositol 3-phosphate <=> myo-Inositol. 1D-myo-Inositol 3-phosphate + H2O <=> myo-Inositol + Orthophosphate (R01187, EC 3.1.3.25). Catalysed by myo-inositol-1(or 4)-monophosphatase: JJ691_11070, suhB_1 (JJ691_47040), suhB_2 (JJ691_83110), suhB_4 (JJ691_97600).
* myo-Inositol <=> 2,4,6/3,5-Pentahydroxycyclohexanone. myo-Inositol + NAD+ <=> 2,4,6/3,5-Pentahydroxycyclohexanone + NADH + H+ (R01183, EC 1.1.1.18). Catalysed by myo-inositol 2-dehydrogenase / D-chiro-inositol 1-dehydrogenase: JJ691_80570.
* Starch <=> D-Glucose 1-phosphate. Starch + Orthophosphate <=> Amylose + D-Glucose 1-phosphate (R02111, EC 2.4.1.1). Catalysed by glycogen phosphorylase: glgP (JJ691_90910); 4-alpha-glucanotransferase: malQ (JJ691_05840).
* Starch <=> Maltose + Dextrin. Starch <=> Dextrin + Maltose (R02112, EC 3.2.1.1). Catalysed by maltose alpha-D-glucosyltransferase / alpha-amylase: JJ691_90890.
* Maltodextrin <=> Maltose. Maltodextrin + H2O <=> Maltose (R11262, EC 3.2.1.1). Catalysed by maltose alpha-D-glucosyltransferase / alpha-amylase: JJ691_90890.
* alpha,alpha-Trehalose <=> D-Glucose. alpha,alpha-Trehalose + Orthophosphate <=> D-Glucose + beta-D-Glucose 1-phosphate (R02727, EC 2.4.1.64). Catalysed by alpha,alpha-trehalose phosphorylase: JJ691_06860.
* L-Homoserine <=> O-Succinyl-L-homoserine. Succinyl-CoA + L-Homoserine <=> CoA + O-Succinyl-L-homoserine (R01777, EC 2.3.1.46). Catalysed by homoserine O-acetyltransferase/O-succinyltransferase: metXA (JJ691_33170), metX (JJ691_88280).
* O-Succinyl-L-homoserine <=> Succinate + L-Cystathionine. O-Succinyl-L-homoserine + L-Cysteine <=> L-Cystathionine + Succinate (R03260, EC 2.5.1.48). Catalysed by cystathionine gamma-synthase: metB_1 (JJ691_69290).
* Succinate <=> Succinyl-CoA. ATP + Succinate + CoA <=> ADP + Orthophosphate + Succinyl-CoA (R00405, EC 6.2.1.5). Catalysed by succinyl-CoA synthetase alpha subunit: sucD (JJ691_01480), JJ691_85370; succinyl-CoA synthetase beta subunit: sucC_1 (JJ691_01490), sucC_2 (JJ691_85360).
* Succinate <=> Fumarate. Quinone + Succinate <=> Hydroquinone + Fumarate (R02164, EC 1.3.5.1). Catalysed by succinate dehydrogenase flavoprotein subunit: sdhA_1 (JJ691_52720), sdhA_2 (JJ691_85960), sdhA_3 (JJ691_99050); succinate dehydrogenase iron-sulfur subunit: sdhB_1 (JJ691_52710), sdhB_2 (JJ691_85950), sdhB_3 (JJ691_99060); succinate dehydrogenase cytochrome b subunit: sdhC_1 (JJ691_52730), sdhC_2 (JJ691_85980); succinate dehydrogenase membrane anchor subunit: sdhD (JJ691_85970).
* L-Threonine <=> Glycine. L-Threonine <=> Glycine + Acetaldehyde (R00751, EC 4.1.2.48). Catalysed by threonine aldolase: ltaA (JJ691_80200).
* L-Threonine <=> 2-Oxobutanoate. L-Threonine <=> 2-Oxobutanoate + Ammonia (R00996, EC 4.3.1.19). Catalysed by threonine dehydratase: ilvA_3, JJ691_102530, JJ691_11040, ilvA_1, ilvA_2.
* dTDP-3-amino-2,3,6-trideoxy-4-keto-D-glucose <=> dTDP-3-amino-2,3,6-trideoxy-C-methyl-D-erythro-hexopyranos-4-ulose. dTDP-3-amino-2,3,6-trideoxy-4-keto-D-glucose + S-Adenosyl-L-methionine <=> dTDP-3-amino-2,3,6-trideoxy-C-methyl-D-erythro-hexopyranos-4-ulose + S-Adenosyl-L-homocysteine (R06627). Catalysed by methylation protein EvaC: JJ691_101470.
* dTDP-3-amino-2,3,6-trideoxy-C-methyl-D-erythro-hexopyranos-4-ulose <=> dTDP-L-4-oxovancosamine (R06628, EC 5.1.3.-). Catalysed by 5-epimerase: rfbC_4, JJ691_101500, rfbC_1, JJ691_70300, rfbC_3.
* dTDP-3-amino-2,3,6-trideoxy-4-keto-D-glucose <=> dTDP-3-amino-4-oxo-2,3,6-trideoxy-L-allose (R11138). Catalysed by 5-epimerase: rfbC_4, JJ691_101500, rfbC_1, JJ691_70300, rfbC_3.
* Penicillin <=> Penicilloic acid. Penicillin + H2O <=> Penicilloic acid (R06363, EC 3.5.2.6). Catalysed by beta-lactamase class A: JJ691_11950.
* Fe-coproporphyrin III <=> Coproporphyrin III. Fe-coproporphyrin III + 2 H+ <=> Coproporphyrin III + Fe2+ (R11329, EC 4.99.1.9). Catalysed by protoporphyrin/coproporphyrin ferrochelatase: hemH.
* Aminofructose 6-phosphate <=> Iminoerythrose 4-phosphate. Aminofructose 6-phosphate + D-Ribose 5-phosphate <=> Iminoerythrose 4-phosphate + Sedoheptulose 7-phosphate (R06590, EC 2.2.1.1). Catalysed by transketolase: JJ691_27050, JJ691_27060, tktA.
* AMP <=> ADP. ATP + AMP <=> 2 ADP (R00127, EC 2.7.4.3). Catalysed by adenylate kinase: adk (JJ691_84350).
* IMP <=> 1-(5'-Phosphoribosyl)-5-formamido-4-imidazolecarboxamide. IMP + H2O <=> 1-(5'-Phosphoribosyl)-5-formamido-4-imidazolecarboxamide (R01127, EC 3.5.4.10). Catalysed by phosphoribosylaminoimidazolecarboxamide formyltransferase / IMP cyclohydrolase: purH_1 (JJ691_39500), purH_2 (JJ691_85410).
* IMP <=> Xanthosine 5'-phosphate. IMP + NAD+ + H2O <=> Xanthosine 5'-phosphate + NADH + H+ (R01130, EC 1.1.1.205). Catalysed by IMP dehydrogenase: guaB_2 (JJ691_84890), guaB_3 (JJ691_84900).
* Xanthosine 5'-phosphate <=> Xanthine. Xanthosine 5'-phosphate + Diphosphate <=> Xanthine + 5-Phospho-alpha-D-ribose 1-diphosphate (R02142, EC 2.4.2.8). Catalysed by hypoxanthine phosphoribosyltransferase: hpt (JJ691_74350).
* Xanthosine 5'-phosphate <=> Xanthosine. Xanthosine 5'-phosphate + H2O <=> Xanthosine + Orthophosphate (R02719, EC 3.1.3.5). Catalysed by 5'-nucleotidase: JJ691_27540, JJ691_75910; 5'-nucleotidase: nagD (JJ691_72390); 5'/3'-nucleotidase: surE (JJ691_87950).
* Xanthosine <=> Xanthine. Xanthosine + Orthophosphate <=> Xanthine + alpha-D-Ribose 1-phosphate (R02297, EC 2.4.2.1). Catalysed by purine-nucleoside phosphorylase: punA (JJ691_86410).
* L-Asparagine <=> L-Aspartate. L-Asparagine + H2O <=> L-Aspartate + Ammonia (R00485, EC 3.5.1.1). Catalysed by L-asparaginase: JJ691_103770, JJ691_62590.
* Sulfate <=> Adenylyl sulfate. ATP + Sulfate <=> Diphosphate + Adenylyl sulfate (R00529, EC 2.7.7.4). Catalysed by bifunctional enzyme CysN/CysC: cysC_1 (JJ691_19350); sulfate adenylyltransferase subunit 1: JJ691_12600, cysN (JJ691_57520); sulfate adenylyltransferase subunit 2: JJ691_12590, cysD_1 (JJ691_19360), cysD_2 (JJ691_57510).
* L-Asparagine <=> L-Aspartate. ATP + L-Aspartate + L-Glutamine + H2O <=> AMP + Diphosphate + L-Asparagine + L-Glutamate (R00578, EC 6.3.5.4). Catalysed by asparagine synthase (glutamine-hydrolysing): asnB_1 (JJ691_20570), asnB_2 (JJ691_38800), asnB_3 (JJ691_55240), asnB_4 (JJ691_64490), JJ691_64790, JJ691_64800.
* N-Acetylornithine <=> L-Ornithine. N-Acetylornithine + H2O <=> Acetate + L-Ornithine (R00669, EC 3.5.1.16). Catalysed by acetylornithine deacetylase: JJ691_34370.
* Ethanol <=> Acetaldehyde. Ethanol + NAD+ <=> Acetaldehyde + NADH + H+ (R00754, EC 1.1.1.1). Catalysed by alcohol dehydrogenase, propanol-preferring: JJ691_06560, JJ691_15430, adh_1 (JJ691_17910), JJ691_17990, JJ691_38510, adh_5 (JJ691_55820).
* 5-Phosphoribosylamine <=> 5-Phospho-alpha-D-ribose 1-diphosphate. 5-Phosphoribosylamine + Diphosphate + L-Glutamate <=> L-Glutamine + 5-Phospho-alpha-D-ribose 1-diphosphate + H2O (R01072, EC 2.4.2.14). Catalysed by amidophosphoribosyltransferase: purF (JJ691_80500).
* L-Leucine <=> 4-Methyl-2-oxopentanoate. L-Leucine + 2-Oxoglutarate <=> 4-Methyl-2-oxopentanoate + L-Glutamate (R01090, EC 2.6.1.42). Catalysed by branched-chain amino acid aminotransferase: JJ691_11550, JJ691_27030, ilvE.
* Butanoyl-CoA <=> Crotonoyl-CoA. Butanoyl-CoA + FAD <=> FADH2 + Crotonoyl-CoA (R01175, EC 1.3.3.6, 1.3.8.7). Catalysed by acyl-CoA oxidase: JJ691_42330; acyl-CoA dehydrogenase: acd_1 (JJ691_25630), JJ691_26980, JJ691_35300, JJ691_36560, acd_2 (JJ691_45820), acd_4 (JJ691_98240).
* alpha-D-Glucose <=> beta-D-Glucose (R01602, EC 5.1.3.3). Catalysed by aldose 1-epimerase: galM (JJ691_71880).
* beta-D-Glucose <=> beta-D-Glucose 6-phosphate. ATP + beta-D-Glucose <=> ADP + beta-D-Glucose 6-phosphate (R01600, EC 2.7.1.2). Catalysed by glucokinase: glk_1, JJ691_78860, glk_2.
* beta-D-Glucose <=> beta-D-Glucose 6-phosphate. Polyphosphate + beta-D-Glucose <=> Polyphosphate + beta-D-Glucose 6-phosphate (R02187, EC 2.7.1.63). Catalysed by polyphosphate glucokinase: ppgK (JJ691_97590).
* Apo-[acyl-carrier protein] <=> Acyl-carrier protein. CoA + Apo-[acyl-carrier protein] <=> Adenosine 3',5'-bisphosphate + Acyl-carrier protein (R01625, EC 2.7.8.7). Catalysed by enterobactin synthetase component D / holo-[acyl-carrier protein] synthase: JJ691_40720, JJ691_62650.
* alpha-D-Glucose <=> alpha-D-Glucose 6-phosphate. ATP + alpha-D-Glucose <=> ADP + alpha-D-Glucose 6-phosphate (R01786, EC 2.7.1.2). Catalysed by glucokinase: glk_1, JJ691_78860, glk_2.
* (S)-3-Hydroxybutanoyl-CoA <=> Acetoacetyl-CoA. (S)-3-Hydroxybutanoyl-CoA + NAD+ <=> Acetoacetyl-CoA + NADH + H+ (R01975, EC 1.1.1.35). Catalysed by 3-hydroxyacyl-CoA dehydrogenase / enoyl-CoA hydratase / 3-hydroxybutyryl-CoA epimerase: JJ691_88820.
* alpha-D-Glucose <=> alpha-D-Glucose 6-phosphate. Polyphosphate + alpha-D-Glucose <=> Polyphosphate + alpha-D-Glucose 6-phosphate (R02189, EC 2.7.1.63). Catalysed by polyphosphate glucokinase: ppgK.
* N-Acetylornithine <=> N-Acetyl-L-glutamate 5-semialdehyde. N-Acetylornithine + 2-Oxoglutarate <=> N-Acetyl-L-glutamate 5-semialdehyde + L-Glutamate (R02283, EC 2.6.1.11). Catalysed by acetylornithine/N-succinyldiaminopimelate aminotransferase: argD_4 (JJ691_103820).
* Prunasin <=> Mandelonitrile. Prunasin + H2O <=> Mandelonitrile + D-Glucose (R02558, EC 3.2.1.21). Catalysed by beta-glucosidase: JJ691_00670, JJ691_00680, bglX_1, nagZ_1, bglX_2, JJ691_11800, JJ691_15400, nagZ_2, JJ691_25720, JJ691_31910, JJ691_49630, bglB_3, JJ691_57800; beta-glucosidase: bglB_1, bglB_2, bglB_4, bglB_5.
* Long-chain alcohol <=> Wax ester. Long-chain acyl-CoA + Long-chain alcohol <=> CoA + Wax ester (R13459, EC 2.3.1.75). Catalysed by wax synthase / diacylglycerol O-acyltransferase: JJ691_05810, JJ691_87540.
* Prunasin <=> Amygdalin. Prunasin + D-Glucose <=> Amygdalin + H2O (R02985, EC 3.2.1.21). Catalysed by beta-glucosidase: JJ691_00670, JJ691_00680, bglX_1, nagZ_1, bglX_2, JJ691_11800, JJ691_15400, nagZ_2, JJ691_25720, JJ691_31910, JJ691_49630, bglB_3, JJ691_57800; beta-glucosidase: bglB_1, bglB_2, bglB_4, bglB_5.
* (S)-3-Hydroxybutanoyl-CoA <=> Crotonoyl-CoA. (S)-3-Hydroxybutanoyl-CoA <=> Crotonoyl-CoA + H2O (R03026, EC 4.2.1.150, 4.2.1.17). Catalysed by enoyl-CoA hydratase: JJ691_83360, paaG_12 (JJ691_91090); short-chain-enoyl-CoA hydratase: JJ691_47320; 3-hydroxyacyl-CoA dehydrogenase / enoyl-CoA hydratase / 3-hydroxybutyryl-CoA epimerase: JJ691_88820.
* (S)-2-Methylbutanoyl-CoA <=> 2-Methylbut-2-enoyl-CoA. (S)-2-Methylbutanoyl-CoA + Acceptor <=> 2-Methylbut-2-enoyl-CoA + Reduced acceptor (R03172, EC 1.3.8.5, 1.3.8.7). Catalysed by acyl-CoA dehydrogenase: acd_1, JJ691_26980, JJ691_35300, JJ691_36560, acd_2, acd_4; short-chain 2-methylacyl-CoA dehydrogenase: JJ691_88470.
* Links (S)-2-Methylbutanoyl-CoA and CoA. (S)-2-Methylbutanoyl-CoA + Enzyme N6-(dihydrolipoyl)lysine <=> CoA + [Dihydrolipoyllysine-residue (2-methylpropanoyl)transferase] S-(2-methylbutanoyl)dihydrolipoyllysine (R03174, EC 2.3.1.168). Catalysed by 2-oxoisovalerate dehydrogenase E2 component (dihydrolipoyl transacylase): JJ691_10290, pdhC_2 (JJ691_79030).
* 5-Phosphoribosylamine <=> 5'-Phosphoribosylglycinamide. ATP + 5-Phosphoribosylamine + Glycine <=> ADP + Orthophosphate + 5'-Phosphoribosylglycinamide (R04144, EC 6.3.4.13). Catalysed by phosphoribosylamine---glycine ligase: purD_2 (JJ691_23170), purD_4 (JJ691_80100).
* 5'-Phosphoribosylglycinamide <=> 5'-Phosphoribosyl-N-formylglycinamide. 10-Formyltetrahydrofolate + 5'-Phosphoribosylglycinamide <=> Tetrahydrofolate + 5'-Phosphoribosyl-N-formylglycinamide (R04325, EC 2.1.2.2). Catalysed by phosphoribosylglycinamide formyltransferase 1: purN (JJ691_85400).
* 5'-Phosphoribosyl-N-formylglycinamide <=> 2-(Formamido)-N1-(5'-phosphoribosyl)acetamidine. ATP + 5'-Phosphoribosyl-N-formylglycinamide + L-Glutamine + H2O <=> ADP + Orthophosphate + 2-(Formamido)-N1-(5'-phosphoribosyl)acetamidine + L-Glutamate (R04463, EC 6.3.5.3). Catalysed by phosphoribosylformylglycinamidine synthase subunit PurS: purL_1 (JJ691_80320); phosphoribosylformylglycinamidine synthase subunit PurQ / glutaminase: purL_2; phosphoribosylformylglycinamidine synthase subunit PurL: purL_3 (JJ691_80340).
* 2-(Formamido)-N1-(5'-phosphoribosyl)acetamidine <=> Aminoimidazole ribotide. ATP + 2-(Formamido)-N1-(5'-phosphoribosyl)acetamidine <=> ADP + Orthophosphate + Aminoimidazole ribotide (R04208, EC 6.3.3.1). Catalysed by phosphoribosylformylglycinamidine cyclo-ligase: purM (JJ691_80510).
* Aminoimidazole ribotide <=> 5-Carboxyamino-1-(5-phospho-D-ribosyl)imidazole. ATP + Aminoimidazole ribotide + HCO3- <=> ADP + Orthophosphate + 5-Carboxyamino-1-(5-phospho-D-ribosyl)imidazole (R07404, EC 6.3.4.18). Catalysed by 5-(carboxyamino)imidazole ribonucleotide synthase: purK (JJ691_86960).
* 5-Carboxyamino-1-(5-phospho-D-ribosyl)imidazole <=> 1-(5-Phospho-D-ribosyl)-5-amino-4-imidazolecarboxylate (R07405, EC 5.4.99.18). Catalysed by 5-(carboxyamino)imidazole ribonucleotide mutase: purE (JJ691_86970).
* 1-(5-Phospho-D-ribosyl)-5-amino-4-imidazolecarboxylate <=> 1-(5'-Phosphoribosyl)-5-amino-4-(N-succinocarboxamide)-imidazole. ATP + 1-(5-Phospho-D-ribosyl)-5-amino-4-imidazolecarboxylate + L-Aspartate <=> ADP + Orthophosphate + 1-(5'-Phosphoribosyl)-5-amino-4-(N-succinocarboxamide)-imidazole (R04591, EC 6.3.2.6). Catalysed by phosphoribosylaminoimidazole-succinocarboxamide synthase: purC (JJ691_80280).
* 1-(5'-Phosphoribosyl)-5-amino-4-(N-succinocarboxamide)-imidazole <=> 1-(5'-Phosphoribosyl)-5-amino-4-imidazolecarboxamide. 1-(5'-Phosphoribosyl)-5-amino-4-(N-succinocarboxamide)-imidazole <=> Fumarate + 1-(5'-Phosphoribosyl)-5-amino-4-imidazolecarboxamide (R04559, EC 4.3.2.2). Catalysed by adenylosuccinate lyase: JJ691_80240.
* 1-(5'-Phosphoribosyl)-5-amino-4-imidazolecarboxamide <=> 1-(5'-Phosphoribosyl)-5-formamido-4-imidazolecarboxamide. 10-Formyltetrahydrofolate + 1-(5'-Phosphoribosyl)-5-amino-4-imidazolecarboxamide <=> Tetrahydrofolate + 1-(5'-Phosphoribosyl)-5-formamido-4-imidazolecarboxamide (R04560, EC 2.1.2.3). Catalysed by phosphoribosylaminoimidazolecarboxamide formyltransferase / IMP cyclohydrolase: purH_1, purH_2.
* (2S,3S)-3-Hydroxy-2-methylbutanoyl-CoA <=> 2-Methylacetoacetyl-CoA. (2S,3S)-3-Hydroxy-2-methylbutanoyl-CoA + NAD+ <=> 2-Methylacetoacetyl-CoA + NADH + H+ (R04203, EC 1.1.1.35). Catalysed by 3-hydroxyacyl-CoA dehydrogenase / enoyl-CoA hydratase / 3-hydroxybutyryl-CoA epimerase: JJ691_88820.
* (2S,3S)-3-Hydroxy-2-methylbutanoyl-CoA <=> 2-Methylbut-2-enoyl-CoA. (2S,3S)-3-Hydroxy-2-methylbutanoyl-CoA <=> 2-Methylbut-2-enoyl-CoA + H2O (R04204, EC 4.2.1.17). Catalysed by enoyl-CoA hydratase: JJ691_83360, paaG_12; 3-hydroxyacyl-CoA dehydrogenase / enoyl-CoA hydratase / 3-hydroxybutyryl-CoA epimerase: JJ691_88820.
* 2-Octaprenyl-6-methoxy-1,4-benzoquinone <=> 2-Octaprenyl-3-methyl-6-methoxy-1,4-benzoquinone. 2-Octaprenyl-6-methoxy-1,4-benzoquinone + S-Adenosyl-L-methionine <=> 2-Octaprenyl-3-methyl-6-methoxy-1,4-benzoquinone + S-Adenosyl-L-homocysteine (R04990). Catalysed by demethylmenaquinone methyltransferase / 2-methoxy-6-polyprenyl-1,4-benzoquinol methylase: ubiE.
* 3,5-Dihydroxy-phenylglycine <=> 3,5-Dihydroxyphenylglyoxylate. 3,5-Dihydroxy-phenylglycine + 2-Oxoglutarate <=> 3,5-Dihydroxyphenylglyoxylate + L-Glutamate (R06634, EC 2.6.1.103). Catalysed by (S)-3,5-dihydroxyphenylglycine transaminase: JJ691_47800, JJ691_70390.
* Diplopterol <=> Squalene. Squalene + H2O <=> Diplopterol (R07323, EC 4.2.1.129). Catalysed by squalene-hopene/tetraprenyl-beta-curcumene cyclase: shc_1 (JJ691_03820), shc_2 (JJ691_30070).
* Butanoyl-CoA <=> Crotonoyl-CoA. Butanoyl-CoA + NADP+ <=> Crotonoyl-CoA + NADPH + H+ (R09738, EC 1.3.1.86). Catalysed by crotonyl-CoA reductase: ccrA (JJ691_101410), qor_3 (JJ691_31710), qor_11 (JJ691_90400).
* dTDP-6-deoxy-beta-L-talose <=> dTDP-L-rhamnose (R10279, EC 5.1.3.25). Catalysed by dTDP-L-rhamnose 4-epimerase: galE_1 (JJ691_70790).
* Very-long-chain acyl-CoA <=> Very-long-chain alpha-carboxyacyl-CoA. ATP + Very-long-chain acyl-CoA + HCO3- <=> ADP + Orthophosphate + Very-long-chain alpha-carboxyacyl-CoA (R13256, EC 6.4.1.-). Catalysed by acetyl-CoA/propionyl-CoA/long-chain acyl-CoA carboxylase, biotin carboxylase, biotin carboxyl carrier protein: JJ691_86670; propionyl-CoA/long-chain acyl-CoA carboxylase carboxyl transferase subunit: JJ691_86720; acyl-CoA carboxylase epsilon subunit: JJ691_86710.
* Links Very-long-chain acyl-[acyl-carrier protein] and Very-long-chain trans-2-enoyl-[acyl-carrier protein]. Very-long-chain acyl-[acyl-carrier protein] + NAD+ <=> Very-long-chain trans-2-enoyl-[acyl-carrier protein] + NADH + H+ (R13265, EC 1.3.1.118). Catalysed by meromycolic acid enoyl-[acyl-carrier protein] reductase: JJ691_04790.
* UDP-glucose <=> D-Glucose 1-phosphate. UTP + D-Glucose 1-phosphate <=> Diphosphate + UDP-glucose (R00289, EC 2.7.7.9). Catalysed by UTP--glucose-1-phosphate uridylyltransferase: galU (JJ691_70710).
* UDP-glucose <=> Amylose. UDP-glucose + Amylose <=> UDP + Amylose (R00292, EC 2.4.1.11). Catalysed by glycogen synthase: JJ691_91170.
* D-Fructose <=> D-Fructose 6-phosphate. ATP + D-Fructose <=> ADP + D-Fructose 6-phosphate (R00760, EC 2.7.1.4). Catalysed by fructokinase: scrK (JJ691_71840).
* Sucrose <=> D-Fructose. Sucrose + H2O <=> D-Fructose + D-Glucose (R00801, EC 3.2.1.20). Catalysed by alpha-glucosidase: malZ_1 (JJ691_04330), JJ691_16830, malZ_2 (JJ691_58790).
* UDP-glucose <=> alpha,alpha'-Trehalose 6-phosphate. UDP-glucose + alpha-D-Glucose 6-phosphate <=> UDP + alpha,alpha'-Trehalose 6-phosphate (R02737, EC 2.4.1.15). Catalysed by trehalose 6-phosphate synthase: otsA (JJ691_73690).
* (S)-3-Methyl-2-oxopentanoic acid + Enzyme N6-(lipoyl)lysine <=> [Dihydrolipoyllysine-residue (2-methylpropanoyl)transferase] S-(2-methylbutanoyl)dihydrolipoyllysine + CO2 (R04225, EC 1.2.4.4). Catalysed by 2-oxoisovalerate dehydrogenase E1 component subunit alpha: pdhA_1 (JJ691_10270), pdhA_2 (JJ691_79010); 2-oxoisovalerate dehydrogenase E1 component subunit beta: pdhB_1 (JJ691_10280), pdhB_2 (JJ691_79020); 2-oxoisovalerate dehydrogenase E1 component: JJ691_03640, bkdA (JJ691_11830).
* Prephytoene diphosphate <=> all-trans-Phytoene + Diphosphate (R07270, EC 2.5.1.32). Catalysed by 15-cis-phytoene synthase: JJ691_01440, hpnD, crtB.
* Enzyme N6-(dihydrolipoyl)lysine + NAD+ <=> Enzyme N6-(lipoyl)lysine + NADH + H+ (R07618, EC 1.8.1.4). Catalysed by dihydrolipoyl dehydrogenase: pdhD_2, pdhD_4.
* Long-chain acyl-[acyl-carrier protein] + NAD+ <=> Long-chain trans-2-enoyl-[acyl-carrier protein] + NADH + H+ (R13261, EC 1.3.1.118). Catalysed by meromycolic acid enoyl-[acyl-carrier protein] reductase: JJ691_04790.

Other genes on the map
* nos_1 (JJ691_78600): nitric-oxide synthase [K00491; EC 1.14.14.47]
* nos_2 (JJ691_96290): Nitric oxide synthase oxygenase [K00491; EC 1.14.14.47]
* JJ691_37960: pyruvate, phosphate dikinase [K01006; EC 2.7.9.1]
* JJ691_28920: L-ornithine 5-monooxygenase [K10531; EC 1.14.13.195, 1.14.13.196]
* JJ691_40650: lysine/ornithine N-monooxygenase [K10531; EC 1.14.13.195, 1.14.13.196]
* JJ691_19090: flavin reductase [K21297; EC 1.5.1.36]
* JJ691_20620: flavin reductase [K21297; EC 1.5.1.36]

This pathway is Biosynthesis of secondary metabolites - Kutzneria sp. CA-103260.
KEGG pathway kut01110

Modules complete in this genome
* Valine/isoleucine biosynthesis, pyruvate => valine / 2-oxobutanoate => isoleucine (M00019)
* C10-C20 isoprenoid biosynthesis, bacteria (M00364)
* C10-C20 isoprenoid biosynthesis, archaea (M00365)
* Histidine biosynthesis, PRPP => histidine (M00026)
* Glyoxylate cycle (M00012)
* Pantothenate biosynthesis, valine/L-aspartate => pantothenate (M00119)
* Threonine biosynthesis, aspartate => homoserine => threonine (M00018)
* C5 isoprenoid biosynthesis, non-mevalonate pathway (M00096)
* Lycopene biosynthesis, geranylgeranyl-PP => lycopene (M00097)
* Type II polyketide backbone biosynthesis, acyl-CoA + malonyl-CoA => polyketide (M00778)
* Leucine biosynthesis, 2-oxoisovalerate => 2-oxoisocaproate (M00432)
* Siroheme biosynthesis, glutamyl-tRNA => siroheme (M00846)
* dTDP-L-Rha biosynthesis, Glc-1P => dTDP-L-Rha (M00793)
* Ergothioneine biosynthesis, bacteria, histidine => ergothioneine (M01062)
* Ornithine-ammonia cycle (M00978)

Related pathways
* Glycolysis / Gluconeogenesis; Citrate cycle (TCA cycle); Pentose phosphate pathway; Ascorbate and aldarate metabolism; Ubiquinone and other terpenoid-quinone biosynthesis; Arginine biosynthesis; Purine metabolism; Alanine, aspartate and glutamate metabolism; Tetracycline biosynthesis; Glycine, serine and threonine metabolism; Monobactam biosynthesis; Cysteine and methionine metabolism; Valine, leucine and isoleucine degradation; Valine, leucine and isoleucine biosynthesis; Lysine biosynthesis; Penicillin and cephalosporin biosynthesis; Carbapenem biosynthesis; Histidine metabolism; Tryptophan metabolism; Phenylalanine, tyrosine and tryptophan biosynthesis; Novobiocin biosynthesis; Staurosporine biosynthesis; Phenazine biosynthesis; Phosphonate and phosphinate metabolism; Cyanoamino acid metabolism; Starch and sucrose metabolism; Streptomycin biosynthesis; Polyketide sugar unit biosynthesis; Acarbose and validamycin biosynthesis; Glycerophospholipid metabolism; alpha-Linolenic acid metabolism; Glyoxylate and dicarboxylate metabolism; Butanoate metabolism; Riboflavin metabolism; Pantothenate and CoA biosynthesis; Porphyrin metabolism; Terpenoid backbone biosynthesis; Carotenoid biosynthesis; Sesquiterpenoid and triterpenoid biosynthesis; Biosynthesis of various alkaloids; Biosynthesis of various other secondary metabolites; Biosynthesis of various antibiotics; Biosynthesis of various plant secondary metabolites; Biosynthesis of ansamycins; Type I polyketide structures; Biosynthesis of siderophore group nonribosomal peptides; Biosynthesis of vancomycin group antibiotics; Biosynthesis of type II polyketide backbone; Biosynthesis of type II polyketide products; Biosynthesis of enediyne antibiotics
